A KEGG organism pathway
Organism: Salmonella enterica subsp. enterica serovar Typhimurium UK-1 (Prokaryotes > Bacteria > Enterobacteria > Salmonella)
Derived from the reference map by orthology, which does not show that the pathway is active here.

## Reaction sequence 1 (genes listed for only part of it)
1) Tetrahydrofolate <=> 5,10-Methylenetetrahydrofolate. 5,10-Methylenetetrahydrofolate + Glycine + H2O <=> Tetrahydrofolate + L-Serine (R00945, EC 2.1.2.1). Catalysed by glycine hydroxymethyltransferase: glyA (STMUK_2587).
2) 5,10-Methylenetetrahydrofolate <=> 5,10-Methenyltetrahydrofolate. 5,10-Methylenetetrahydrofolate + NADP+ <=> 5,10-Methenyltetrahydrofolate + NADPH (R01220, EC 1.5.1.5). Catalysed by methylenetetrahydrofolate dehydrogenase (NADP+) / methenyltetrahydrofolate cyclohydrolase: folD (STMUK_0549).
3) 5,10-Methenyltetrahydrofolate <=> 10-Formyltetrahydrofolate. 5,10-Methenyltetrahydrofolate + H2O <=> 10-Formyltetrahydrofolate + H+ (R01655, EC 3.5.4.9). Catalysed by methylenetetrahydrofolate dehydrogenase (NADP+) / methenyltetrahydrofolate cyclohydrolase: folD.
4) 10-Formyltetrahydrofolate <=> Tetrahydrofolate. Reaction R00943. No gene is listed for this step.

## Further reactions
* 5-Methyltetrahydrofolate <=> Tetrahydrofolate. 5-Methyltetrahydrofolate + L-Homocysteine <=> Tetrahydrofolate + L-Methionine (R00946, EC 2.1.1.13). Catalysed by 5-methyltetrahydrofolate--homocysteine methyltransferase: metH (STMUK_4172).
* Tetrahydrofolate <=> 5,10-Methylenetetrahydrofolate. [Protein]-S8-aminomethyldihydrolipoyllysine + Tetrahydrofolate <=> Dihydrolipoylprotein + 5,10-Methylenetetrahydrofolate + Ammonia (R04125, EC 2.1.2.10). Catalysed by glycine cleavage system T protein (aminomethyltransferase): gcvT (STMUK_3043).
* 5,10-Methylenetetrahydrofolate <=> Dihydrofolate. dUMP + 5,10-Methylenetetrahydrofolate <=> Dihydrofolate + dTMP (R02101, EC 2.1.1.45). Catalysed by thymidylate synthase: thyA (STMUK_2989).
* Dihydrofolate <=> Tetrahydrofolate. Tetrahydrofolate + NAD+ <=> Dihydrofolate + NADH + H+ (R00936, EC 1.5.1.3). Catalysed by dihydrofolate reductase: folA (STMUK_0088).
* Dihydrofolate <=> Tetrahydrofolate. Tetrahydrofolate + NADP+ <=> Dihydrofolate + NADPH + H+ (R00939, EC 1.5.1.3). Catalysed by dihydrofolate reductase: folA.
* 5,10-Methylenetetrahydrofolate => 5-Methyltetrahydrofolate. 5-Methyltetrahydrofolate + NAD+ <=> 5,10-Methylenetetrahydrofolate + NADH + H+ (R07168, EC 1.5.1.54). Catalysed by methylenetetrahydrofolate reductase (NADH): metF (STMUK_4091).
* 5,10-Methenyltetrahydrofolate => Folinic acid. Folinic acid <=> 5,10-Methenyltetrahydrofolate + H2O (R02300, EC 2.1.2.10). Catalysed by glycine cleavage system T protein (aminomethyltransferase): gcvT.
* Folinic acid => 5,10-Methenyltetrahydrofolate. ATP + Folinic acid + H+ <=> ADP + Orthophosphate + 5,10-Methenyltetrahydrofolate (R02301, EC 6.3.3.2). Catalysed by 5-formyltetrahydrofolate cyclo-ligase: ygfA (STMUK_3049).
* 5,10-Methenyltetrahydrofolate => Tetrahydrofolate. 5'-Phosphoribosylglycinamide + 5,10-Methenyltetrahydrofolate + H2O <=> 5'-Phosphoribosyl-N-formylglycinamide + Tetrahydrofolate (R04326, EC 2.1.2.2). Catalysed by phosphoribosylglycinamide formyltransferase 1: purN (STMUK_2532).
* 10-Formyltetrahydrofolate => Tetrahydrofolate. 10-Formyltetrahydrofolate + H2O <=> Formate + Tetrahydrofolate (R00944, EC 3.5.1.10). Catalysed by formyltetrahydrofolate deformylase: purU (STMUK_1729).
* 10-Formyltetrahydrofolate => Tetrahydrofolate. L-Methionyl-tRNA + 10-Formyltetrahydrofolate <=> Tetrahydrofolate + N-Formylmethionyl-tRNA (R03940, EC 2.1.2.9). Catalysed by methionyl-tRNA formyltransferase: fmt (STMUK_3393).
* 10-Formyltetrahydrofolate <=> Tetrahydrofolate. 10-Formyltetrahydrofolate + 5'-Phosphoribosylglycinamide <=> Tetrahydrofolate + 5'-Phosphoribosyl-N-formylglycinamide (R04325, EC 2.1.2.2). Catalysed by phosphoribosylglycinamide formyltransferase 1: purN.
* 10-Formyltetrahydrofolate <=> Tetrahydrofolate. 10-Formyltetrahydrofolate + 1-(5'-Phosphoribosyl)-5-amino-4-imidazolecarboxamide <=> Tetrahydrofolate + 1-(5'-Phosphoribosyl)-5-formamido-4-imidazolecarboxamide (R04560, EC 2.1.2.3). Catalysed by phosphoribosylaminoimidazolecarboxamide formyltransferase / IMP cyclohydrolase: purH (STMUK_4160).
* Folate => Tetrahydrofolate. Tetrahydrofolate + 2 NAD+ <=> Folate + 2 NADH + 2 H+ (R00937, EC 1.5.1.3). Catalysed by dihydrofolate reductase: folA.
* Folate => Tetrahydrofolate. Tetrahydrofolate + 2 NADP+ <=> Folate + 2 NADPH + 2 H+ (R00940, EC 1.5.1.3). Catalysed by dihydrofolate reductase: folA.
* Folate <=> Dihydrofolate. Dihydrofolate + NAD+ <=> Folate + NADH + H+ (R02235, EC 1.5.1.3). Catalysed by dihydrofolate reductase: folA.
* Folate <=> Dihydrofolate. Dihydrofolate + NADP+ <=> Folate + NADPH + H+ (R02236, EC 1.5.1.3). Catalysed by dihydrofolate reductase: folA.

The pathway described above: One carbon pool by folate - Salmonella enterica subsp. enterica serovar Typhimurium UK-1
KEGG pathway sej00670
Class: Metabolism > Metabolism of cofactors and vitamins

## Modules complete in this genome
* Tetrahydrofolate biosynthesis, GTP => THF (M00126)
* Glycine cleavage system (M00621)
